AGORA2 Escherichia coli MP021017 6: Purine catabolism
Organism: Escherichia coli MP021017 6
17 reactions and 23 genes.

- 5-amino-1-(5-phospho-D-ribosyl)imidazole-4-carboxylate + H+ => 5-amino-1-(5-phospho-D-ribosyl)imidazole + CO2 in the cytosol. 5aizc decarboxylase (EC 4.1.1.21), encoded by (ECMP0210176_RS02805 and ECMP0210176_RS02810) or ECMP0210176_RS02805 or ECMP0210176_RS02810.
- 5-Hydroxyisourate + H2O <=> 5-Hydroxy-2-oxo-4-ureido-2,5-dihydro-1H-imidazole-5-carboxylate + H+ in the cytosol. 5-Hydroxyisourate amidohydrolase, encoded by WP_000126556.1 or ECMP0210176_RS05865.
- Adenosine + H2O + H+ => Inosine + Ammonium in the cytosol. Adenosine Deaminase (EC 3.5.4.4), encoded by ECMP0210176_RS09295 or WP_001413298.1.
- Inosine + phosphate <=> Hypoxanthine + alpha-D-Ribose 1-phosphate in the cytosol. Purine-Nucleoside Phosphorylase (Inosine) (EC 2.4.2.1, 2.4.2.15), encoded by ECMP0210176_RS00405 or ECMP0210176_RS13655 or (WP_024197564.1 or WP_000224877.1).
- Deoxyinosine + phosphate <=> 2-Deoxy-D-ribose 1-phosphate + Hypoxanthine in the cytosol. Purine-Nucleoside Phosphorylase (Deoxyinosine) (EC 2.4.2.1, 2.4.2.4), encoded by ECMP0210176_RS00405 or ECMP0210176_RS13655 or (WP_024197564.1 or WP_000224877.1).
- 2-deoxyadenosine + phosphate <=> 2-Deoxy-D-ribose 1-phosphate + Adenine in the cytosol. Purine-Nucleoside Phosphorylase (Deoxyadenosine) (EC 2.4.2.1), encoded by ECMP0210176_RS00405 or ECMP0210176_RS13655 or (WP_024197564.1 or WP_000224877.1).
- Deoxyguanosine + phosphate <=> 2-Deoxy-D-ribose 1-phosphate + Guanine in the cytosol. Purine-Nucleoside Phosphorylase (Deoxyguanosine) (EC 2.4.2.1, 2.4.2.4), encoded by ECMP0210176_RS00405 or ECMP0210176_RS13655 or (WP_000224877.1 or WP_024197564.1).
- Guanine + H2O + H+ => Ammonium + Xanthine in the cytosol. Guanine Deaminase (EC 3.5.4.3), encoded by (WP_001295158.1 or ECMP0210176_RS16515) or (WP_001413298.1 or ECMP0210176_RS09295).
- Diphosphate + Xanthosine 5-phosphate <=> 5-Phospho-alpha-D-ribose 1-diphosphate + Xanthine in the cytosol. Xanthine phosphoribosyltransferase, reversible (EC 2.4.2.22, 2.4.2.8), encoded by ECMP0210176_RS01145 or ECMP0210176_RS01700 or WP_001291990.1.
- H2O + NAD+ + Xanthine => H+ + NADH + Urate in the cytosol. Xanthine:NAD+ Oxidoreductase (EC 1.17.1.4), encoded by ECMP0210176_RS16440 and ECMP0210176_RS16435 and ECMP0210176_RS16430.
- Guanosine + phosphate <=> Guanine + alpha-D-Ribose 1-phosphate in the cytosol. Purine-Nucleoside Phosphorylase (Guanosine) (EC 2.4.2.1, 2.4.2.15), encoded by ECMP0210176_RS00405 or ECMP0210176_RS13655 or (WP_000224877.1 or WP_024197564.1).
- Nebularine + phosphate <=> Purine + alpha-D-Ribose 1-phosphate in the cytosol. Purine nucleoside:orthophosphate ribosyltransferase, encoded by WP_024197564.1 or WP_000224877.1.
- Adenosine + H2O => Adenine + D-ribose in the cytosol. adenosine hydrolase (EC 3.2.2.8), encoded by ECMP0210176_RS00650.
- Allantoin + H2O => allantoate + H+ in the cytosol. allantoinase (EC 3.5.2.5), encoded by ECMP0210176_RS02755.
- H2O + IMP => Inosine + phosphate in the cytosol. 5-Nucleotidase (IMP) (EC 3.1.3.5, 3.1.3.99), encoded by ECMP0210176_RS02625.
- NAD+ + (-)-Ureidoglycolate => H+ + NADH + Oxalureate in the cytosol. ureidoglycolate dehydrogenase (EC 1.1.1.154), encoded by (WP_001408509.1 or ECMP0210176_RS02780) or (WP_001408509.1 or ECMP0210176_RS02780).
- NADP+ + (-)-Ureidoglycolate <=> H+ + NADPH + Oxalureate in the cytosol. (S)-urdglyc[c]:nad[c]P+ oxidoreductase (EC 1.1.1.154), encoded by (WP_001408509.1 or ECMP0210176_RS02780) or (ECMP0210176_RS02780 or WP_001408509.1).

Genes: ECMP0210176_RS02805, ECMP0210176_RS02810, WP_000126556.1, ECMP0210176_RS05865, ECMP0210176_RS09295, WP_001413298.1, ECMP0210176_RS00650, ECMP0210176_RS02755, WP_001295158.1, ECMP0210176_RS16515, ECMP0210176_RS02625, WP_024197564.1, WP_000224877.1, ECMP0210176_RS00405, ECMP0210176_RS13655, WP_001408509.1, ECMP0210176_RS02780, ECMP0210176_RS01145, ECMP0210176_RS01700, WP_001291990.1, ECMP0210176_RS16440, ECMP0210176_RS16435, ECMP0210176_RS16430